Nitrotoluene degradation in Veillonella parvula (strain ATCC 10790 / DSM 2008 / JCM 12972 / Te3)
Subsystem of Path2Models BMID000000141083, a genome-scale metabolic model of Veillonella parvula (strain ATCC 10790 / DSM 2008 / JCM 12972 / Te3). It holds 1 reaction and 4 genes.
The model assigns no subsystems; reactions are grouped by the KEGG pathway of their KEGG reaction, so a group may be only a fragment of its pathway. Arrows are two-way because the pipeline did not curate directions.

reaction | equation | compartment | EC | gene rule | PMID
R08034 | 2,4-Diamino-6-nitrotoluene ⇌ 2,4-Diamino-6-hydroxylaminotoluene | intracellular | 1.12.7.2, 1.12.99.6, 1.2.7.1, 1.2.7.4, 1.2.99.2, 2.1.1.245 | Vpar_0209 or Vpar_0285 or Vpar_1187 or Vpar_1188 | -